Pathway: RNA degradation - Staphylococcus aureus subsp. aureus JH9 (MRSA/VISA)
KEGG pathway saj03018
Organism: Staphylococcus aureus subsp. aureus JH9 (MRSA/VISA) (Prokaryotes > Bacteria > Bacilli > Staphylococcus)
Genes are placed on KEGG's reference pathway by orthology. The organism may not use every step.
Class: Genetic Information Processing > Folding, sorting and degradation

The correct processing, quality control and turnover of cellular RNA molecules are critical to many aspects in the expression of genetic information. In eukaryotes, two major pathways of mRNA decay exist and both pathways are initiated by poly(A) shortening of the mRNA. In the 5' to 3' pathway, this is followed by decapping which then permits the 5' to 3' exonucleolytic degradation of transcripts. In the 3' to 5' pathway, the exosome, a large multisubunit complex, plays a key role. The exosome exists in archaeal cells, too. In bacteria, endoribonuclease E, a key enzyme involved in RNA decay and processing, organizes a protein complex called degradosome. RNase E or R interacts with the phosphate-dependent exoribonuclease polynucleotide phosphorylase, DEAD-box helicases, and additional factors in the RNA-degrading complex.

## Genes
  SaurJH9_0801: enolase [K01689; EC 4.2.1.11]
  SaurJH9_1334: Polyribonucleotide nucleotidyltransferase [K00962; EC 2.7.7.8]
  SaurJH9_0805: RNAse R [K12573; EC 3.1.13.1]
  SaurJH9_2118: DEAD/DEAH box helicase domain protein [K05592; EC 5.6.2.7]
  SaurJH9_0744: ATP-dependent DNA helicase RecQ [K03654; EC 5.6.2.4]
  SaurJH9_1538: ATP-dependent DNA helicase RecQ [K03654; EC 5.6.2.4]
  SaurJH9_2157: transcription termination factor Rho [K03628]
  SaurJH9_1346: metal dependent phosphohydrolase [K18682; EC 3.1.-.-]
  SaurJH9_1149: beta-lactamase domain protein [K12574; EC 3.1.-.-]
  SaurJH9_1335: beta-lactamase domain protein [K12574; EC 3.1.-.-]
  SaurJH9_1755: 6-phosphofructokinase [K00850; EC 2.7.1.11]
  SaurJH9_1638: chaperone protein DnaK [K04043]
  SaurJH9_2066: chaperonin GroEL [K04077; EC 5.6.1.7]
  SaurJH9_1363: RNA-binding protein Hfq [K03666]
